B_stercoris (behzadk/ParaGEM): Alternate Carbon Metabolism
Organism: an organism or community that the file does not name
78 reactions and 71 genes.
The model file names no subsystems; reactions are grouped by the subsystem or pathway that their identifiers have in BiGG, VMH, KEGG or MetaCyc, so a group may be only a fragment of its pathway.

reaction | equation | compartment | EC | gene rule | PMID
S-Propane-1,2-diol facilitated transport | (S)-Propane-1,2-diol [extracellular space] <=> (S)-Propane-1,2-diol [cytosol] | several | - | - | -
Lacaldehyde reductase (S-propane-1,2-diol forming) | H+ + L-Lactaldehyde + NADH <=> (S)-Propane-1,2-diol + NAD+ | cytosol | 1.1.1.77 | EPH21342_1 | -
5-dehydro-D-gluconate reductase | 5-Dehydro-D-gluconate + H+ + NADPH <=> D-Gluconate + NADP+ | cytosol | 1.1.1.69 | EPH21695_1 | -
Arabinose-5-phosphate isomerase | D-Ribulose 5-phosphate <=> D-Arabinose 5-phosphate | cytosol | 5.3.1.13 | EPH21512_1 | -
N-acetylmuramate 6-phosphate hydrolase | N-acetylmuramate 6-phosphate + H2O => N-Acetyl-D-glucosamine 6-phosphate + D-Lactate | cytosol | 4.2.1.126 | EPH21434_1 | -
N-acetylglucosamine-6-phosphate deacetylase | N-Acetyl-D-glucosamine 6-phosphate + H2O => Acetate + D-Glucosamine 6-phosphate | cytosol | 3.5.1.25 | EPH21208_1 | -
Glucosamine-6-phosphate deaminase | D-Glucosamine 6-phosphate + H2O => D-Fructose 6-phosphate + Ammonium | cytosol | 3.5.99.6 | EPH20170_1 or EPH21209_1 | -
D-fructose 6-phosphate phosphatase | D-Fructose 6-phosphate + H2O => D-Fructose + Phosphate | cytosol | - | EPH19548_1 | -
Hexokinase (D-fructose:ATP) | ATP + D-Fructose => ADP + D-Fructose 6-phosphate + H+ | cytosol | 2.7.1.4 | EPH20971_1 or EPH21511_1 | -
Mannose-6-phosphate isomerase | D-Mannose 6-phosphate <=> D-Fructose 6-phosphate | cytosol | 5.3.1.8 | EPH17132_1 or EPH21172_1 or EPH21237_1 | -
Xylose isomerase | D-Glucose <=> D-Fructose | cytosol | 5.3.1.5 | EPH17343_1 | -
N-acetylmannosamine 6-phosphate epimerase | N-Acetyl-D-mannosamine 6-phosphate <=> N-Acetyl-D-glucosamine 6-phosphate | cytosol | 5.1.3.9 | - | -
N-Acetylneuraminate lyase | N-Acetylneuraminate => N-Acetyl-D-mannosamine + Pyruvate | cytosol | 4.1.3.3 | - | -
N-acetyl-D-mannosamine kinase | N-Acetyl-D-mannosamine + ATP => N-Acetyl-D-mannosamine 6-phosphate + ADP + H+ | cytosol | 2.7.1.60 | - | -
Altronate hydrolase | D-Altronate => 2-Dehydro-3-deoxy-D-gluconate + H2O | cytosol | 4.2.1.7 | EPH17145_1 | -
2-dehydro-3-deoxygluconokinase | 2-Dehydro-3-deoxy-D-gluconate + ATP => 2-Dehydro-3-deoxy-D-gluconate 6-phosphate + ADP + H+ | cytosol | 2.7.1.45 | EPH17143_1 | -
L-fucose isomerase | D Arabinose <=> D-Ribulose | cytosol | 5.3.1.3 | EPH21769_1 | -
Deoxyribokinase | ATP + Deoxyribose => 2-Deoxy-D-ribose 5-phosphate + ADP + H+ | cytosol | 2.7.1.15 | EPH19638_1 | -
Deoxyribose-phosphate aldolase | 2-Deoxy-D-ribose 5-phosphate => Acetaldehyde + Glyceraldehyde 3-phosphate | cytosol | 4.1.2.4 | EPH21490_1 | -
Tagatose-bisphosphate aldolase | D-Tagatose 1,6-biphosphate <=> Dihydroxyacetone phosphate + Glyceraldehyde 3-phosphate | cytosol | 4.1.2.40 | - | -
Alkaline phosphatase | Dihydroxyacetone phosphate + H2O => Dihydroxyacetone + Phosphate | cytosol | 3.1.3.2 | EPH21401_1 | -
Glycerol-3-phosphate dehydrogenase (NADP) | Glycerol 3-phosphate + NADP+ <=> Dihydroxyacetone phosphate + H+ + NADPH | cytosol | 1.1.1.94 | EPH20546_1 | -
Rhamnulose-1-phosphate aldolase | L-Rhamnulose 1-phosphate <=> Dihydroxyacetone phosphate + L-Lactaldehyde | cytosol | 4.1.2.19 | EPH21341_1 | -
Lactaldehyde dehydrogenase | H2O + L-Lactaldehyde + NAD+ => 2 H+ + L-Lactate + NADH | cytosol | 1.2.1.22 | - | -
D(-)-tartrate dehydratase | D-tartrate => H2O + Oxaloacetate | cytosol | 4.2.1.81 | EPH20314_1 | -
Beta-fructofuranosidase | H2O + Sucrose 6-phosphate => D-Fructose + D-Glucose 6-phosphate | cytosol | 3.2.1.26 | EPH17183_1 | -
Phosphoglucomutase | D-Glucose 1-phosphate <=> D-Glucose 6-phosphate | cytosol | 5.4.2.5 | EPH15883_1 or EPH20548_1 or EPH21610_1 | -
Alpha,alpha-trehalose-phosphate synthase (UDP-forming) | D-Glucose 6-phosphate + UDPglucose => H+ + Alpha,alpha'-Trehalose 6-phosphate + UDP | cytosol | 2.4.1.15 | - | -
Trehalose-6-phosphate hydrolase | H2O + Alpha,alpha'-Trehalose 6-phosphate => D-Glucose 6-phosphate + D-Glucose | cytosol | 3.2.1.93 | EPH20934_1 | -
Glycerol-3-phosphatase | Glycerol 3-phosphate + H2O => Glycerol + Phosphate | cytosol | 3.1.3.21 | EPH19548_1 | -
Galactitol-1-phosphate dehydrogenase | Galactitol 1-phosphate + NAD+ <=> H+ + NADH + D-Tagatose 6-phosphate | cytosol | 1.1.1.251, 1.1.1. | - | -
Phosphofructokinase | ATP + D-Tagatose 6-phosphate => ADP + H+ + D-Tagatose 1,6-biphosphate | cytosol | 2.7.1.56 | EPH18580_1 or EPH20484_1 or EPH21557_1 | -
Glucuronate isomerase (D-glucuronate) | D-Glucuronate <=> D-Fructuronate | cytosol | 5.3.1.12 | EPH17295_1 | -
Mannonate oxidoreductase | D-Mannonate + NAD+ <=> D-Fructuronate + H+ + NADH | cytosol | 1.1.1.57 | - | -
Glucuronate isomerase (D-galacturonate) | D-Galacturonate <=> D-Tagaturonate | cytosol | 5.3.1.12 | EPH17295_1 | -
Tagaturonate reductase | D-Altronate + NAD+ <=> H+ + NADH + D-Tagaturonate | cytosol | 1.1.1.58 | EPH17293_1 | -
Hydroxypyruvate reductase (NADH) | H+ + Hydroxypyruvate + NADH => (R)-Glycerate + NAD+ | cytosol | 1.1.1.81 | EPH15027_1 or EPH15052_1 or EPH19648_1 | -
Ketoinositol reductase | Myo-Inositol + NADP+ <=> H+ + NADPH + 2-Inosose | cytosol | - | EPH19578_1 or EPH20777_1 | -
B-galactosidase | H2O + Lactose => D-Galactose + D-Glucose | cytosol | 3.2.1.23 | EPH20694_1 or EPH20939_1 or EPH21349_1 or EPH21423_1 | -
Galactokinase | ATP + D-Galactose <=> ADP + Alpha-D-Galactose 1-phosphate + H+ | cytosol | 2.7.1.6 | EPH21175_1 | -
B-galactosidase | H2O + Lactose => D-Galactose + D-Glucose | periplasm | 3.2.1.23 | EPH21423_1 or EPH21915_1 | -
D-mannonate hydrolyase | D-Mannonate => 2-Dehydro-3-deoxy-D-gluconate + H2O | cytosol | 4.2.1.8 | EPH21516_1 | -
Maltose trehalose isomerase | Trehalose <=> Maltose | cytosol | 5.4.99.16 | EPH20934_1 | -
Amylomaltase (maltotriose) | Maltose + Maltotriose => D-Glucose + Maltotetraose | cytosol | 2.4.1.25 | EPH20148_1 | -
Amylomaltase (maltotetraose) | Maltose + Maltotetraose => D-Glucose + Maltopentaose | cytosol | 2.4.1.25 | EPH20148_1 | -
Amylomaltase (maltopentaose) | Maltose + Maltopentaose => D-Glucose + Maltohexaose | cytosol | 2.4.1.25 | EPH20148_1 | -
Amylomaltase (maltohexaose) | Maltose + Maltohexaose => D-Glucose + Maltoheptaose | cytosol | 2.4.1.25 | EPH20148_1 | -
Maltodextrin glucosidase (maltoheptaose) | H2O + Maltoheptaose => D-Glucose + Maltohexaose | cytosol | 3.2.1.20 | EPH18627_1 or EPH20934_1 | -
Maltodextrin glucosidase (maltohexaose) | H2O + Maltohexaose => D-Glucose + Maltopentaose | cytosol | 3.2.1.20 | EPH18627_1 or EPH20934_1 | -
Maltodextrin glucosidase (maltopentaose) | H2O + Maltopentaose => D-Glucose + Maltotetraose | cytosol | 3.2.1.74 | EPH18627_1 or EPH20934_1 | -
Maltodextrin glucosidase (maltotetraose) | H2O + Maltotetraose => D-Glucose + Maltotriose | cytosol | - | EPH18627_1 or EPH20934_1 | -
Maltodextrin glucosidase (maltotriose) | H2O + Maltotriose => D-Glucose + Maltose | cytosol | 3.2.1.20 | EPH18627_1 or EPH20934_1 | -
2-Oxobutanoate formate lyase | 2-Oxobutanoate + CoA => Formate + Propanoyl-CoA | cytosol | 2.3.1.54 | EPH19223_1 or (EPH19223_1 and EPH19224_1) | -
Pyruvate synthase | 2-Oxobutanoate + CoA + Ferredoxin (oxidized form 4:2) <=> CO2 + H+ + Propanoyl-CoA + Ferredoxin (reduced form 4:2) | cytosol | - | EPH21180_1 and EPH21181_1 and EPH21183_1 and EPH21184_1 | -
4-methyl-2-oxopentaoate dehydrogenase (ferredoxin) | 4-Methyl-2-oxopentanoate + CoA + Ferredoxin (oxidized form 4:2) <=> CO2 + H+ + Isovaleryl-CoA + Ferredoxin (reduced form 4:2) | cytosol | - | EPH21180_1 and EPH21181_1 and EPH21183_1 and EPH21184_1 | -
3-methyl-2-oxobutanoate dehydrogenase (ferredoxin) | 3-Methyl-2-oxobutanoate + CoA + Ferredoxin (oxidized form 4:2) <=> CO2 + H+ + Isobutyryl-CoA + Ferredoxin (reduced form 4:2) | cytosol | - | EPH21180_1 and EPH21181_1 and EPH21183_1 and EPH21184_1 | -
3-methyl-2-oxopentanoate dehydrogenase (ferredoxin) | (S)-3-Methyl-2-oxopentanoate + CoA + Ferredoxin (oxidized form 4:2) <=> CO2 + H+ + 2-Methylbutanoyl-CoA + Ferredoxin (reduced form 4:2) | cytosol | - | EPH21180_1 and EPH21181_1 and EPH21183_1 and EPH21184_1 | -
Propanoyl-CoA: succinate CoA-transferase | Propanoyl-CoA + Succinate => Propionate (n-C3:0) + Succinyl-CoA | cytosol | 2.8.3.1 | EPH21727_1 | -
Propionate kinase | ADP + Propanoyl phosphate <=> ATP + Propionate (n-C3:0) | cytosol | 2.7.2.15 | EPH21472_1 | -
Methylmalonyl-CoA mutase | Succinyl-CoA => (S)-Methylmalonyl-CoA | cytosol | - | EPH20529_1 | -
Methylmalonyl-CoA decarboxylase | H+ + (S)-Methylmalonyl-CoA => CO2 + Propanoyl-CoA | cytosol | 4.1.1.9 | - | -
Phosphate acetyltransferase | Phosphate + Propanoyl-CoA => CoA + Propanoyl phosphate | cytosol | 2.3.1.8 | EPH21471_1 | -
Methylmalonyl-CoA epimerase | (R)-Methylmalonyl-CoA <=> (S)-Methylmalonyl-CoA | cytosol | 5.1.99.1 | EPH18622_1 | -
Methylmalonyl-CoA mutase | Succinyl-CoA => (R)-Methylmalonyl-CoA | cytosol | 5.4.99.2 | EPH20529_1 or (EPH20529_1 and EPH20530_1) | -
Phenylacetate-CoA ligase | ATP + CoA + Phenylacetic acid => AMP + Phenylacetyl-CoA + Diphosphate | cytosol | 6.2.1.30 | EPH17464_1 | -
Phosphoglycolate phosphatase | 2-Phosphoglycolate + H2O => Glycolate + Phosphate | cytosol | 3.1.3.18 | EPH20183_1 or EPH21048_1 | -
Phosphomannomutase | D-Mannose 1-phosphate <=> D-Mannose 6-phosphate | cytosol | 5.4.2.8 | EPH19744_1 or EPH20705_1 | -
Mannose 6-phosphate phosphatase | H2O + D-Mannose 6-phosphate => D-Mannose + Phosphate | cytosol | - | EPH19548_1 | -
Hexokinase (D-mannose:ATP) | ATP + D-Mannose => ADP + H+ + D-Mannose 6-phosphate | cytosol | 2.7.1.7 | - | -
L-rhamnose isomerase | L-Rhamnose <=> L-Rhamnulose | cytosol | 5.3.1.14 | EPH21339_1 | -
Rhamnulokinase | ATP + L-Rhamnulose => ADP + H+ + L-Rhamnulose 1-phosphate | cytosol | 2.7.1.5 | EPH21338_1 | -
Sucrose hydrolyzing enzyme | H2O + Sucrose => D-Fructose + D-Glucose | cytosol | 3.2.1.48 | EPH17183_1 or EPH20934_1 | -
Alpha,alpha-trehalase | H2O + Trehalose => 2 D-Glucose | cytosol | 3.2.1.28 | - | -
UDPglucose 4-epimerase | UDPglucose <=> UDPgalactose | cytosol | 5.1.3.2 | EPH15000_1 or EPH17439_1 or EPH21678_1 | -
Xylose isomerase | D-Xylose <=> D-Xylulose | cytosol | 5.3.1.5 | EPH17343_1 | -
Xylulokinase | ATP + D-Xylulose => ADP + H+ + D-Xylulose 5-phosphate | cytosol | 2.7.1.17 | EPH17344_1 | -
Ribose 5-phosphate phosphatase | H2O + Alpha-D-Ribose 5-phosphate => Phosphate + D-Ribose | cytosol | - | EPH19548_1 | -
Ribokinase | ATP + D-Ribose => ADP + H+ + Alpha-D-Ribose 5-phosphate | cytosol | 2.7.1.15 | EPH19638_1 or EPH21486_1 | -